Cardiolipin Biosynthesis CL(15:0/a-15:0/19:0/25:0) (SMP0300421, PW306064)

Organism: Mus musculus
Category: Metabolite Pathway / Metabolic
Propagated by homology from PW224091

Description:
Cardiolipin (CL) is an important component of the inner mitochondrial membrane where it constitutes about 20% of the total lipid composition. It is essential for the optimal function of numerous enzymes that are involved in mitochondrial energy metabolism (Wikipedia). Cardiolipin biosynthesis occurs mainly in the mitochondria, but there also exists an alternative synthesis route for CDP-diacylglycerol that takes place in the endoplasmic reticulum. This second route may supplement this pathway. All membrane-localized enzymes are coloured dark green in the image. First, dihydroxyacetone phosphate (or glycerone phosphate) from glycolysis is used by the cytosolic enzyme glycerol-3-phosphate dehydrogenase [NAD(+)] to synthesize sn-glycerol 3-phosphate. Second, the mitochondrial outer membrane enzyme glycerol-3-phosphate acyltransferase esterifies an acyl-group to the sn-1 position of sn-glycerol 3-phosphate to form 1-acyl-sn-glycerol 3-phosphate (lysophosphatidic acid or LPA). Third, the enzyme 1-acyl-sn-glycerol-3-phosphate acyltransferase converts LPA into phosphatidic acid (PA or 1,2-diacyl-sn-glycerol 3-phosphate) by esterifying an acyl-group to the sn-2 position of the glycerol backbone. PA is then transferred to the inner mitochondrial membrane to continue cardiolipin synthesis. Fourth, magnesium-dependent phosphatidate cytidylyltransferase catalyzes the conversion of PA into CDP-diacylglycerol. Fifth, CDP-diacylglycerol--glycerol-3-phosphate 3-phosphatidyltransferase synthesizes phosphatidylglycerophosphate (PGP). Sixth, phosphatidylglycerophosphatase and protein-tyrosine phosphatase dephosphorylates PGP to form phosphatidylglycerol (PG). Last, cardiolipin synthase catalyzes the synthesis of cardiolipin by transferring a phosphatidyl group from a second CDP-diacylglycerol to PG. It requires a divalent metal cation cofactor.

Reactions among these elements:
1. Dihydroxyacetone phosphate + NADH => Glycerol 3-phosphate + NAD; catalysed by Glycerol-3-phosphate dehydrogenase [NAD(+)], cytoplasmic (Gpd1)
2. CDP-DG(15:0/15:0) + Glycerol 3-phosphate => PGP(15:0/15:0) + Cytidine monophosphate; catalysed by CDP-diacylglycerol--glycerol-3-phosphate 3-phosphatidyltransferase, mitochondrial

Proteins:
Glycerol-3-phosphate dehydrogenase [NAD(+)], cytoplasmic (Gpd1, P13707); Glycerol-3-phosphate dehydrogenase [NAD(+)], cytoplasmic (Gpd1, Q5DTS5); 1-Acyl-sn-glycerol-3-phosphate acyltransferase epsilon (Agpat5, Q9D1E8); 1-acyl-sn-glycerol-3-phosphate acyltransferase epsilon (Agpat5, Q8CGN6); Phosphatidate cytidylyltransferase 2 (Cds2, Q99L43); Phosphatidate cytidylyltransferase 2 (Cds2, Q6NSU1); CDP-diacylglycerol--glycerol-3-phosphate 3-phosphatidyltransferase, mitochondrial (Pgs1, Q8BHF7); CDP-diacylglycerol--glycerol-3-phosphate 3-phosphatidyltransferase, mitochondrial (Pgs1, Q8R4R7); Phosphatidylglycerophosphatase and protein-tyrosine phosphatase 1 (Ptpmt1, Q66GT5); Phosphatidylglycerophosphatase and protein-tyrosine phosphatase 1 (Ptpmt1, Q9D622); Glycerol-3-phosphate acyltransferase; Cardiolipin synthase

Genes in the diagram:
Gpam, Crls1

Metabolites:
CDP-DG(15:0/15:0); Coenzyme A; Cytidine monophosphate; Cytidine triphosphate; Dihydroxyacetone phosphate; Glycerol 3-phosphate; Hydrogen Ion; LysoPA(15:0/0:0); NAD; NADH; Oleoyl-CoA; PA(15:0/15:0); PG(16:0/16:0); PGP(15:0/15:0); Phosphate; Pyrophosphate; Tetradecanoyl-CoA ; Water

References:
PMID 3027100, PMID 3755721, PMID 3015943, PMID 1721057, PMID 16682971, PMID 16141072